Gut microbiome atlas model msp_0107: Selenocompound metabolism
Organism: Anaerostipes hadrus 1 (metagenomic species pangenome msp_0107)
7 reactions.
The model file names no subsystems; reactions are grouped by the subsystem or pathway that their identifiers have in BiGG, VMH, KEGG or MetaCyc, so a group may be only a fragment of its pathway.

1. Selenomethionine methanethiol-lyase (deaminating) (rxn03263), EC 4.4.1.11
   H2O + Selenomethionine <-> NH3 + 2-Oxobutyrate + Methaneselenol  (cytosol)

2. ATP:sulfate adenylyltransferase (rxn03373), EC 2.7.7.4
   ATP + Selenate <-> PPi + Adenylylselenate  (cytosol)

3. O-Succinyl-L-homoserine succinate-lyase (adding cysteine) (rxn03383), EC 2.5.1.48
   Selenocysteine + O-Succinylhomoserine <-> Succinate + H+ + Selenocystathionine  (cytosol)

4. Selenocystathionine L-homocysteine-lyase (deaminating) (rxn03379), EC 4.4.1.8
   H2O + Selenocystathionine -> NH3 + Pyruvate + Selenohomocysteine  (cytosol)

5. O-Phosphorylhomoserine succinate-lyase (adding cysteine) (rxn06820), EC 2.5.1.48
   Selenocysteine + O-Phosphorylhomoserine <-> Phosphate + H+ + Selenocystathionine  (cytosol)

6. Hydrogen selenide:NADP+ oxidoreductase (rxn11571), EC 1.8.1.-
   3 NADPH + 3 H+ + Selenite -> 3 H2O + 3 NADP + Selenide  (cytosol)

7. ATP:selenide, water phosphotransferase (rxn02569), EC 2.7.9.3
   H2O + ATP + Selenide <-> Phosphate + AMP + 2 H+ + Selenophosphate  (cytosol)